Sulfur cycle - Erysipelothrix larvae
KEGG pathway erl01320
Organism: Erysipelothrix larvae (Prokaryotes > Bacteria > other Bacillota > Erysipelothrix)
Projected from a reference pathway through KEGG orthologs, so not all of it need apply to this organism.
Class: Pathway map

Sulfur is one of the six most common chemical elements CHNOPS that constitute living organisms. This map shows a biogeochemical cycle of sulfur compounds and how different microorganisms are responsible for chemical transformations under different environments including atmospheric, hydrospheric and lithospheric environments. Details of chemical reactions and responsible enzymes are shown in map00920 for Sulfur metabolism. Here chemical transformations are represented by KEGG modules, including sulfur reduction from elemental sulfur to hydrogen sulfide by sulfur-reducing bacteria and archaea, sulfide oxidation from hydrogen sulfide to elemental sulfur by sulfur-oxidizing phototrophs, sulfur oxidataion from thiosulfate to sulfate by sulfur-oxidizing chemotrophs, dissimilatory sulfate reduction by sulfate-reducing bacteria and archaea, and assimilatory sulfate reduction by both prokaryotes and eukaryotes excluding animals.

Reactions:
  Hydrogen sulfide => L-Cysteine. O-Acetyl-L-serine + Hydrogen sulfide <=> L-Cysteine + Acetate (R00897, EC 2.5.1.47). Catalysed by cysteine synthase: AOC36_06040.

Modules complete in this genome:
  Cysteine biosynthesis, serine => cysteine (M00021)
